AUG15_reduced_model_CF_ZeLa_P6_Bio144 (LewisLabUCSD/iCHO3K): TRANSPORT, EXTRACELLULAR (part 5 of 5)
Organism: an organism or community that the file does not name
842 reactions and 175 genes.

- ornithine [cytosol] + sodium [extracellular space] + l-tryptophan [extracellular space] → ornithine [extracellular space] + l-tryptophan [cytosol] + sodium [cytosol]. Y+LAT2 Utilized transport, encoded by Slc7a6 and Slc3a2.
- ornithine [extracellular space] + l-tryptophan [cytosol] → ornithine [cytosol] + l-tryptophan [extracellular space]. Amino Acid-Polyamine-Organocation (APC) TCDB:2.A.3.8.15, encoded by (Slc7a6 or Slc7a9) and Slc3a2.
- ornithine [cytosol] + sodium [extracellular space] + l-phenylalanine [extracellular space] → ornithine [extracellular space] + l-phenylalanine [cytosol] + sodium [cytosol]. Y+LAT2 Utilized transport, encoded by Slc7a6 and Slc3a2.
- ornithine [extracellular space] + l-phenylalanine [cytosol] → ornithine [cytosol] + l-phenylalanine [extracellular space]. Amino Acid-Polyamine-Organocation (APC) TCDB:2.A.3.8.15, encoded by (Slc7a6 or Slc7a9) and Slc3a2.
- ornithine [cytosol] + sodium [extracellular space] + l-tyrosine [extracellular space] → ornithine [extracellular space] + l-tyrosine [cytosol] + sodium [cytosol]. Y+LAT2 Utilized transport, encoded by Slc7a6 and Slc3a2.
- ornithine [extracellular space] + l-tyrosine [cytosol] → ornithine [cytosol] + l-tyrosine [extracellular space]. Amino Acid-Polyamine-Organocation (APC) TCDB:2.A.3.8.15, encoded by (Slc7a6 or Slc7a9) and Slc3a2.
- ornithine [cytosol] + sodium [extracellular space] + l-proline [extracellular space] → ornithine [extracellular space] + l-proline [cytosol] + sodium [cytosol]. Y+LAT2 Utilized transport, encoded by Slc7a6 and Slc3a2.
- ornithine [extracellular space] + l-proline [cytosol] → ornithine [cytosol] + l-proline [extracellular space]. Amino Acid-Polyamine-Organocation (APC) TCDB:2.A.3.8.15, encoded by (Slc7a6 or Slc7a9) and Slc3a2.
- ornithine [cytosol] + sodium [extracellular space] + l-valine [extracellular space] → ornithine [extracellular space] + l-valine [cytosol] + sodium [cytosol]. Y+LAT2 Utilized transport, encoded by Slc7a6 and Slc3a2.
- ornithine [extracellular space] + l-valine [cytosol] → ornithine [cytosol] + l-valine [extracellular space]. Amino Acid-Polyamine-Organocation (APC) TCDB:2.A.3.8.15, encoded by (Slc7a6 or Slc7a9) and Slc3a2.
- ornithine [cytosol] + sodium [extracellular space] + l-threonine [extracellular space] → ornithine [extracellular space] + l-threonine [cytosol] + sodium [cytosol]. Y+LAT2 Utilized transport, encoded by Slc7a6 and Slc3a2.
- ornithine [extracellular space] + l-threonine [cytosol] → ornithine [cytosol] + l-threonine [extracellular space]. Amino Acid-Polyamine-Organocation (APC) TCDB:2.A.3.8.15, encoded by (Slc7a6 or Slc7a9) and Slc3a2.
- sodium [extracellular space] + l-threonine [extracellular space] → l-threonine [cytosol] + sodium [cytosol]. L-threonine via sodium symport, encoded by Slc38a1 or Slc38a2 or Slc38a4.
- l-threonine [cytosol] + l-serine [extracellular space] ⇌ l-serine [cytosol] + l-threonine [extracellular space]. Amino Acid-Polyamine-Organocation (APC) TCDB:2.A.3.8.1, encoded by Slc7a5.
- l-tryptophan [cytosol] + l-serine [extracellular space] ⇌ l-serine [cytosol] + l-tryptophan [extracellular space]. Amino Acid-Polyamine-Organocation (APC) TCDB:2.A.3.8.1, encoded by Slc7a5.
- l-tyrosine [cytosol] + l-serine [extracellular space] ⇌ l-serine [cytosol] + l-tyrosine [extracellular space]. Amino Acid-Polyamine-Organocation (APC) TCDB:2.A.3.8.1, encoded by Slc7a5.
- l-proline [cytosol] + l-serine [extracellular space] ⇌ l-serine [cytosol] + l-proline [extracellular space]. Amino Acid-Polyamine-Organocation (APC) TCDB:2.A.3.8.1, encoded by Slc7a5.
- sodium [extracellular space] + l-proline [extracellular space] → l-proline [cytosol] + sodium [cytosol]. Na+/Proline-L symporter, encoded by Slc38a1 or Slc38a2 or Slc38a4.
- l-proline [cytosol] + l-tryptophan [extracellular space] ⇌ l-tryptophan [cytosol] + l-proline [extracellular space]. Amino Acid-Polyamine-Organocation (APC) TCDB:2.A.3.8.1, encoded by Slc7a5.
- l-proline [cytosol] + l-phenylalanine [extracellular space] ⇌ l-phenylalanine [cytosol] + l-proline [extracellular space]. Amino Acid-Polyamine-Organocation (APC) TCDB:2.A.3.8.1, encoded by Slc7a5.
- l-phenylalanine [cytosol] + sodium [extracellular space] + l-serine [extracellular space] → l-serine [cytosol] + sodium [cytosol] + l-phenylalanine [extracellular space]. Y+LAT2 Utilized transport, encoded by Slc7a6 and Slc3a2.
- sodium [extracellular space] + l-phenylalanine [extracellular space] → l-phenylalanine [cytosol] + sodium [cytosol]. L-phenylalanine transport in via sodium symport, encoded by Slc38a2.
- l-phenylalanine [cytosol] + sodium [extracellular space] + l-tryptophan [extracellular space] → l-tryptophan [cytosol] + sodium [cytosol] + l-phenylalanine [extracellular space]. Y+LAT2 Utilized transport, encoded by Slc7a6 and Slc3a2.
- l-serine [cytosol] + sodium [extracellular space] + l-phenylalanine [extracellular space] → l-phenylalanine [cytosol] + sodium [cytosol] + l-serine [extracellular space]. Y+LAT2 Utilized transport, encoded by Slc7a6 and Slc3a2.
- l-phenylalanine [cytosol] + sodium [extracellular space] + l-tyrosine [extracellular space] → l-tyrosine [cytosol] + sodium [cytosol] + l-phenylalanine [extracellular space]. Y+LAT2 Utilized transport, encoded by Slc7a6 and Slc3a2.
- l-tryptophan [cytosol] + sodium [extracellular space] + l-phenylalanine [extracellular space] → l-phenylalanine [cytosol] + sodium [cytosol] + l-tryptophan [extracellular space]. Y+LAT2 Utilized transport, encoded by Slc7a6 and Slc3a2.
- l-phenylalanine [cytosol] + sodium [extracellular space] + l-proline [extracellular space] → l-proline [cytosol] + sodium [cytosol] + l-phenylalanine [extracellular space]. Y+LAT2 Utilized transport, encoded by Slc7a6 and Slc3a2.
- l-tyrosine [cytosol] + sodium [extracellular space] + l-phenylalanine [extracellular space] → l-phenylalanine [cytosol] + sodium [cytosol] + l-tyrosine [extracellular space]. Y+LAT2 Utilized transport, encoded by Slc7a6 and Slc3a2.
- l-phenylalanine [cytosol] + sodium [extracellular space] + l-valine [extracellular space] → l-valine [cytosol] + sodium [cytosol] + l-phenylalanine [extracellular space]. Y+LAT2 Utilized transport, encoded by Slc7a6 and Slc3a2.
- l-proline [cytosol] + sodium [extracellular space] + l-phenylalanine [extracellular space] → l-phenylalanine [cytosol] + sodium [cytosol] + l-proline [extracellular space]. Y+LAT2 Utilized transport, encoded by Slc7a6 and Slc3a2.
- l-phenylalanine [cytosol] + sodium [extracellular space] + l-threonine [extracellular space] → l-threonine [cytosol] + sodium [cytosol] + l-phenylalanine [extracellular space]. Y+LAT2 Utilized transport, encoded by Slc7a6 and Slc3a2.
- l-valine [cytosol] + sodium [extracellular space] + l-phenylalanine [extracellular space] → l-phenylalanine [cytosol] + sodium [cytosol] + l-valine [extracellular space]. Y+LAT2 Utilized transport, encoded by Slc7a6 and Slc3a2.
- l-valine [cytosol] + l-serine [extracellular space] ⇌ l-serine [cytosol] + l-valine [extracellular space]. Amino Acid-Polyamine-Organocation (APC) TCDB:2.A.3.8.1, encoded by Slc7a5.
- l-serine [cytosol] + sodium [extracellular space] + l-tryptophan [extracellular space] → l-tryptophan [cytosol] + sodium [cytosol] + l-serine [extracellular space]. Y+LAT2 Utilized transport, encoded by Slc7a6 and Slc3a2.
- l-tryptophan [cytosol] + sodium [extracellular space] + l-serine [extracellular space] → l-serine [cytosol] + sodium [cytosol] + l-tryptophan [extracellular space]. Y+LAT2 Utilized transport, encoded by Slc7a6 and Slc3a2.
- l-serine [cytosol] + sodium [extracellular space] + l-tyrosine [extracellular space] → l-tyrosine [cytosol] + sodium [cytosol] + l-serine [extracellular space]. Y+LAT2 Utilized transport, encoded by Slc7a6 and Slc3a2.
- l-tyrosine [cytosol] + sodium [extracellular space] + l-serine [extracellular space] → l-serine [cytosol] + sodium [cytosol] + l-tyrosine [extracellular space]. Y+LAT2 Utilized transport, encoded by Slc7a6 and Slc3a2.
- l-serine [cytosol] + sodium [extracellular space] + l-proline [extracellular space] → l-proline [cytosol] + sodium [cytosol] + l-serine [extracellular space]. Y+LAT2 Utilized transport, encoded by Slc7a6 and Slc3a2.
- l-proline [cytosol] + l-tyrosine [extracellular space] ⇌ l-tyrosine [cytosol] + l-proline [extracellular space]. Amino Acid-Polyamine-Organocation (APC) TCDB:2.A.3.8.1, encoded by Slc7a5.
- l-valine [cytosol] + l-proline [extracellular space] ⇌ l-proline [cytosol] + l-valine [extracellular space]. Amino Acid-Polyamine-Organocation (APC) TCDB:2.A.3.8.1, encoded by Slc7a5 and Slc3a2.
- l-threonine [cytosol] + l-proline [extracellular space] ⇌ l-proline [cytosol] + l-threonine [extracellular space]. Amino Acid-Polyamine-Organocation (APC) TCDB:2.A.3.8.1, encoded by Slc7a5 and Slc3a2.
- l-proline [cytosol] + sodium [extracellular space] + l-serine [extracellular space] → l-serine [cytosol] + sodium [cytosol] + l-proline [extracellular space]. Y+LAT2 Utilized transport, encoded by Slc7a6 and Slc3a2.
- l-tryptophan [cytosol] + sodium [extracellular space] + l-proline [extracellular space] → l-proline [cytosol] + sodium [cytosol] + l-tryptophan [extracellular space]. Y+LAT2 Utilized transport, encoded by Slc7a6 and Slc3a2.
- l-proline [cytosol] + sodium [extracellular space] + l-tryptophan [extracellular space] → l-tryptophan [cytosol] + sodium [cytosol] + l-proline [extracellular space]. Y+LAT2 Utilized transport, encoded by Slc7a6 and Slc3a2.
- l-tyrosine [cytosol] + sodium [extracellular space] + l-proline [extracellular space] → l-proline [cytosol] + sodium [cytosol] + l-tyrosine [extracellular space]. Y+LAT2 Utilized transport, encoded by Slc7a6 and Slc3a2.
- l-proline [cytosol] + sodium [extracellular space] + l-tyrosine [extracellular space] → l-tyrosine [cytosol] + sodium [cytosol] + l-proline [extracellular space]. Y+LAT2 Utilized transport, encoded by Slc7a6 and Slc3a2.
- l-valine [cytosol] + sodium [extracellular space] + l-proline [extracellular space] → l-proline [cytosol] + sodium [cytosol] + l-valine [extracellular space]. Y+LAT2 Utilized transport, encoded by Slc7a6 and Slc3a2.
- l-proline [cytosol] + sodium [extracellular space] + l-valine [extracellular space] → l-valine [cytosol] + sodium [cytosol] + l-proline [extracellular space]. Y+LAT2 Utilized transport, encoded by Slc7a6 and Slc3a2.
- l-threonine [cytosol] + sodium [extracellular space] + l-proline [extracellular space] → l-proline [cytosol] + sodium [cytosol] + l-threonine [extracellular space]. Y+LAT2 Utilized transport, encoded by Slc7a6 and Slc3a2.
- l-proline [cytosol] + sodium [extracellular space] + l-threonine [extracellular space] → l-threonine [cytosol] + sodium [cytosol] + l-proline [extracellular space]. Y+LAT2 Utilized transport, encoded by Slc7a6 and Slc3a2.
- l-threonine [cytosol] + l-tryptophan [extracellular space] ⇌ l-tryptophan [cytosol] + l-threonine [extracellular space]. Amino Acid-Polyamine-Organocation (APC) TCDB:2.A.3.8.1, encoded by Slc7a5.
- l-threonine [cytosol] + l-tyrosine [extracellular space] ⇌ l-tyrosine [cytosol] + l-threonine [extracellular space]. Amino Acid-Polyamine-Organocation (APC) TCDB:2.A.3.8.1, encoded by Slc7a5.
- l-threonine [cytosol] + l-valine [extracellular space] ⇌ l-valine [cytosol] + l-threonine [extracellular space]. Amino Acid-Polyamine-Organocation (APC) TCDB:2.A.3.8.1, encoded by Slc7a5 and Slc3a2.
- l-tryptophan [cytosol] + sodium [extracellular space] + l-threonine [extracellular space] → l-threonine [cytosol] + sodium [cytosol] + l-tryptophan [extracellular space]. Y+LAT2 Utilized transport, encoded by Slc7a6 and Slc3a2.
- l-threonine [cytosol] + sodium [extracellular space] + l-tryptophan [extracellular space] → l-tryptophan [cytosol] + sodium [cytosol] + l-threonine [extracellular space]. Y+LAT2 Utilized transport, encoded by Slc7a6 and Slc3a2.
- l-tyrosine [cytosol] + sodium [extracellular space] + l-threonine [extracellular space] → l-threonine [cytosol] + sodium [cytosol] + l-tyrosine [extracellular space]. Y+LAT2 Utilized transport, encoded by Slc7a6 and Slc3a2.
- l-threonine [cytosol] + sodium [extracellular space] + l-phenylalanine [extracellular space] → l-phenylalanine [cytosol] + sodium [cytosol] + l-threonine [extracellular space]. Y+LAT2 Utilized transport, encoded by Slc7a6 and Slc3a2.
- l-valine [cytosol] + sodium [extracellular space] + l-threonine [extracellular space] → l-threonine [cytosol] + sodium [cytosol] + l-valine [extracellular space]. Y+LAT2 Utilized transport, encoded by Slc7a6 and Slc3a2.
- l-threonine [cytosol] + sodium [extracellular space] + l-tyrosine [extracellular space] → l-tyrosine [cytosol] + sodium [cytosol] + l-threonine [extracellular space]. Y+LAT2 Utilized transport, encoded by Slc7a6 and Slc3a2.
- l-lysinium(1+) [cytosol] + sodium [extracellular space] + l-threonine [extracellular space] → l-threonine [cytosol] + sodium [cytosol] + l-lysinium(1+) [extracellular space]. Y+LAT2 Utilized transport, encoded by Slc7a6 and Slc3a2.
- l-proline [cytosol] + l-lysinium(1+) [extracellular space] → l-lysinium(1+) [cytosol] + l-proline [extracellular space]. Amino Acid-Polyamine-Organocation (APC) TCDB:2.A.3.8.15, encoded by (Slc7a6 or Slc7a9) and Slc3a2.
- l-valine [cytosol] + l-lysinium(1+) [extracellular space] → l-lysinium(1+) [cytosol] + l-valine [extracellular space]. Amino Acid-Polyamine-Organocation (APC) TCDB:2.A.3.8.15, encoded by (Slc7a6 or Slc7a9) and Slc3a2.
- l-valine [cytosol] + l-tryptophan [extracellular space] ⇌ l-tryptophan [cytosol] + l-valine [extracellular space]. Amino Acid-Polyamine-Organocation (APC) TCDB:2.A.3.8.1, encoded by Slc7a5.
- l-tyrosine [cytosol] + l-tryptophan [extracellular space] ⇌ l-tryptophan [cytosol] + l-tyrosine [extracellular space]. Amino Acid-Polyamine-Organocation (APC) TCDB:2.A.3.8.1, encoded by Slc7a5.
- l-tryptophan [cytosol] + sodium [extracellular space] + l-tyrosine [extracellular space] → l-tyrosine [cytosol] + sodium [cytosol] + l-tryptophan [extracellular space]. Y+LAT2 Utilized transport, encoded by Slc7a6 and Slc3a2.
- l-tyrosine [cytosol] + sodium [extracellular space] + l-tryptophan [extracellular space] → l-tryptophan [cytosol] + sodium [cytosol] + l-tyrosine [extracellular space]. Y+LAT2 Utilized transport, encoded by Slc7a6 and Slc3a2.
- l-tryptophan [cytosol] + sodium [extracellular space] + l-valine [extracellular space] → l-valine [cytosol] + sodium [cytosol] + l-tryptophan [extracellular space]. Y+LAT2 Utilized transport, encoded by Slc7a6 and Slc3a2.
- l-valine [cytosol] + sodium [extracellular space] + l-tryptophan [extracellular space] → l-tryptophan [cytosol] + sodium [cytosol] + l-valine [extracellular space]. Y+LAT2 Utilized transport, encoded by Slc7a6 and Slc3a2.
- l-valine [cytosol] + l-tyrosine [extracellular space] ⇌ l-tyrosine [cytosol] + l-valine [extracellular space]. Amino Acid-Polyamine-Organocation (APC) TCDB:2.A.3.8.1, encoded by Slc7a5.
- l-tyrosine [cytosol] + sodium [extracellular space] + l-valine [extracellular space] → l-valine [cytosol] + sodium [cytosol] + l-tyrosine [extracellular space]. Y+LAT2 Utilized transport, encoded by Slc7a6 and Slc3a2.
- l-valine [cytosol] + sodium [extracellular space] + l-tyrosine [extracellular space] → l-tyrosine [cytosol] + sodium [cytosol] + l-valine [extracellular space]. Y+LAT2 Utilized transport, encoded by Slc7a6 and Slc3a2.
- l-serine [cytosol] + sodium [extracellular space] + l-valine [extracellular space] → l-valine [cytosol] + sodium [cytosol] + l-serine [extracellular space]. Y+LAT2 Utilized transport, encoded by Slc7a6 and Slc3a2.
- l-valine [cytosol] + sodium [extracellular space] + l-serine [extracellular space] → l-serine [cytosol] + sodium [cytosol] + l-valine [extracellular space]. Y+LAT2 Utilized transport, encoded by Slc7a6 and Slc3a2.
- l-threonine [cytosol] + sodium [extracellular space] + l-valine [extracellular space] → l-valine [cytosol] + sodium [cytosol] + l-threonine [extracellular space]. Y+LAT2 Utilized transport, encoded by Slc7a6 and Slc3a2.
- l-valine [cytosol] + l-argininium(1+) [extracellular space] → l-argininium(1+) [cytosol] + l-valine [extracellular space]. Amino Acid-Polyamine-Organocation (APC) TCDB:2.A.3.8.15, encoded by (Slc7a6 or Slc7a9) and Slc3a2.
- l-threonine [cytosol] + l-lysinium(1+) [extracellular space] → l-lysinium(1+) [cytosol] + l-threonine [extracellular space]. Amino Acid-Polyamine-Organocation (APC) TCDB:2.A.3.8.15, encoded by (Slc7a6 or Slc7a9) and Slc3a2.
- l-threonine [cytosol] + l-argininium(1+) [extracellular space] → l-argininium(1+) [cytosol] + l-threonine [extracellular space]. Amino Acid-Polyamine-Organocation (APC) TCDB:2.A.3.8.15, encoded by (Slc7a6 or Slc7a9) and Slc3a2.
- ornithine [extracellular space] + l-homoserine [cytosol] → ornithine [cytosol] + l-homoserine [extracellular space]. Amino Acid-Polyamine-Organocation (APC) TCDB:2.A.3.8.15, encoded by (Slc7a6 or Slc7a9) and Slc3a2.
- H+ [extracellular space] + calcium [cytosol] → H+ [cytosol] + calcium [extracellular space]. calcium (Ca+2) transport out via proton antiport (periplasm), encoded by Letm1.
- ammonium [extracellular space] + 4 sodium [cytosol] + calcium [extracellular space] ⇌ ammonium [cytosol] + 4 sodium [extracellular space] + calcium [cytosol]. Na+/Ca2+-NH4+ exchange, encoded by Slc24a1 or Slc24a2 or Slc24a3 or Slc24a4 or Slc24a5.
- atp c10h12n5o13p3 [cytosol] + h2o [cytosol] + coprostanol [cytosol] → H+ [cytosol] + phosphate [cytosol] + adp c10h12n5o10p2 [cytosol] + coprostanol [extracellular space]. Coprostanol ABC bile acid transporter, encoded by Abcc3 or Abcb11 or Abcc2 or Abcc4.
- 2 sodium [extracellular space] + coprostanol [extracellular space] → 2 sodium [cytosol] + coprostanol [cytosol]. Coprostanol transport via sodium cotransport, encoded by Slc10a1 or Slc10a2.
- 2 sodium [extracellular space] + creatine cytosol [extracellular space] ⇌ creatine cytosol [cytosol] + 2 sodium [cytosol]. Creatine transport (sodium symport) (2:1), encoded by Slc6a8.
- creatine cytosol [cytosol] ⇌ creatine cytosol [extracellular space]. Neurotransmitter:Sodium Symporter (NSS) TCDB:2.A.22.3.4, encoded by Slc6a8.
- l-glutamate(1-) [cytosol] + l-cystine [extracellular space] ⇌ l-cystine [cytosol] + l-glutamate(1-) [extracellular space]. L-cystine/L-glutamate exchanger, encoded by Slc7a11 and Slc3a2.
- l-glutamate(1-) [extracellular space] + sodium [extracellular space] → l-glutamate(1-) [cytosol] + sodium [cytosol]. Glutamate extracellular major facillitator, encoded by Slc38a6.
- H+ [extracellular space] + dopaminium(1+) [extracellular space] ⇌ H+ [cytosol] + dopaminium(1+) [cytosol]. Dopa Transport by Ent4, encoded by Slc29a3 or Slc29a4.
- 2 atp c10h12n5o13p3 [cytosol] + 2 h2o [cytosol] + 3 dopaminium(1+) [cytosol] → 2 H+ [cytosol] + 2 phosphate [cytosol] + 2 adp c10h12n5o10p2 [cytosol] + 3 dopaminium(1+) [extracellular space]. Dopamine secretion via secretory vesicle (ATP driven), encoded by Slc18a1 or Slc18a2.
- eicosatetranoic acid [extracellular space] ⇌ eicosatetranoic acid [cytosol]. fatty acid transport via diffusion, encoded by Slc27a1 or Slc27a2 or Slc27a3 or Slc27a4 or Slc27a5 or Slc27a6.
- atp c10h12n5o13p3 [cytosol] + h2o [cytosol] + eicosatetranoic acid [cytosol] → H+ [cytosol] + phosphate [cytosol] + adp c10h12n5o10p2 [cytosol] + eicosatetranoic acid [extracellular space]. HMR 0359, encoded by Abca1.
- elaidic acid [extracellular space] ⇌ elaidic acid [cytosol]. fatty acid transport via diffusion, encoded by Slc27a1 or Slc27a2 or Slc27a3 or Slc27a4 or Slc27a5 or Slc27a6.
- atp c10h12n5o13p3 [cytosol] + h2o [cytosol] + elaidic acid [cytosol] → H+ [cytosol] + phosphate [cytosol] + adp c10h12n5o10p2 [cytosol] + elaidic acid [extracellular space]. ATP-binding Cassette (ABC) TCDB:3.A.1.211.1, encoded by Abca1.
- sodium [cytosol] + nervonic acid [cytosol] ⇌ sodium [extracellular space] + nervonic acid [extracellular space]. fatty acid electroneutral transport, encoded by Slc27a3 or Slc27a4 or Slc27a1 or Slc27a2 or Slc27a5 or Slc27a6.
- atp c10h12n5o13p3 [cytosol] + h2o [cytosol] + nervonic acid [extracellular space] → H+ [cytosol] + phosphate [cytosol] + adp c10h12n5o10p2 [cytosol] + nervonic acid [cytosol]. Transport of 15-Tetracosenoate, Diffusion, encoded by Slc27a1 or Slc27a2 or Slc27a3 or Slc27a4 or Slc27a5 or Slc27a6.
- atp c10h12n5o13p3 [cytosol] + h2o [cytosol] + sulfochenodeoxycholate [cytosol] → H+ [cytosol] + phosphate [cytosol] + adp c10h12n5o10p2 [cytosol] + sulfochenodeoxycholate [extracellular space]. Transport of Bile Acid, Sulfochenodeoxycholate, Active Transport, encoded by Abcc3 or Abcc4 or Abcc2 or Abcg2.
- 2 sodium [extracellular space] + sulfochenodeoxycholate [extracellular space] → 2 sodium [cytosol] + sulfochenodeoxycholate [cytosol]. Glycoside-Pentoside-Hexuronide (GPH):Cation Symporter TCDB:2.A.28.1.1, encoded by Slc10a1.
- tridecanoic acid [extracellular space] ⇌ tridecanoic acid [cytosol]. HMR 0191, encoded by Slc27a6 or Fabp3 or Slc27a1 or Cd36 or Slc27a3 or LOC100754451 or Fabp1 or Fabp7 or Fabp5 or Slc27a4 or Fabp6 or Fabp4 or Fabp12 or Fabp9.
- atp c10h12n5o13p3 [cytosol] + h2o [cytosol] + tridecanoic acid [cytosol] → H+ [cytosol] + phosphate [cytosol] + adp c10h12n5o10p2 [cytosol] + tridecanoic acid [extracellular space]. HMR 0194, encoded by Abca1.
- 7z-tetradecenoic acid [extracellular space] ⇌ 7z-tetradecenoic acid [cytosol]. HMR 0203, encoded by Slc27a6 or Fabp3 or Slc27a1 or Cd36 or Slc27a3 or LOC100754451 or Fabp1 or Fabp7 or Fabp5 or Slc27a4 or Fabp6 or Fabp4 or Fabp12 or Fabp9.
- atp c10h12n5o13p3 [cytosol] + h2o [cytosol] + 7z-tetradecenoic acid [cytosol] → H+ [cytosol] + phosphate [cytosol] + adp c10h12n5o10p2 [cytosol] + 7z-tetradecenoic acid [extracellular space]. HMR 0207, encoded by Abca1.
- 5z-tetradecenoic acid [extracellular space] ⇌ 5z-tetradecenoic acid [cytosol]. HMR 0208, encoded by Slc27a6 or Fabp3 or Slc27a1 or Cd36 or Slc27a3 or LOC100754451 or Fabp1 or Fabp7 or Fabp5 or Slc27a4 or Fabp6 or Fabp4 or Fabp12 or Fabp9.
- atp c10h12n5o13p3 [cytosol] + h2o [cytosol] + 5z-tetradecenoic acid [cytosol] → H+ [cytosol] + phosphate [cytosol] + adp c10h12n5o10p2 [cytosol] + 5z-tetradecenoic acid [extracellular space]. HMR 0211, encoded by Abca1.
- 7z-hexadecenoic acid [extracellular space] ⇌ 7z-hexadecenoic acid [cytosol]. HMR 0232, encoded by Slc27a6 or Fabp3 or Slc27a1 or Cd36 or Slc27a3 or LOC100754451 or Fabp1 or Fabp7 or Fabp5 or Slc27a4 or Fabp6 or Fabp4 or Fabp12 or Fabp9.
- atp c10h12n5o13p3 [cytosol] + h2o [cytosol] + 7z-hexadecenoic acid [cytosol] → H+ [cytosol] + phosphate [cytosol] + adp c10h12n5o10p2 [cytosol] + 7z-hexadecenoic acid [extracellular space]. HMR 0235, encoded by Abca1.
- 10z-heptadecenoic acid [extracellular space] ⇌ 10z-heptadecenoic acid [cytosol]. HMR 0240, encoded by Slc27a6 or Fabp3 or Slc27a1 or Cd36 or Slc27a3 or LOC100754451 or Fabp1 or Fabp7 or Fabp5 or Slc27a4 or Fabp6 or Fabp4 or Fabp12 or Fabp9.
- atp c10h12n5o13p3 [cytosol] + h2o [cytosol] + 10z-heptadecenoic acid [cytosol] → H+ [cytosol] + phosphate [cytosol] + adp c10h12n5o10p2 [cytosol] + 10z-heptadecenoic acid [extracellular space]. HMR 0243, encoded by Abca1.
- 9z-heptadecenoic acid [extracellular space] ⇌ 9z-heptadecenoic acid [cytosol]. HMR 0244, encoded by Slc27a6 or Fabp3 or Slc27a1 or Cd36 or Slc27a3 or LOC100754451 or Fabp1 or Fabp7 or Fabp5 or Slc27a4 or Fabp6 or Fabp4 or Fabp12 or Fabp9.
- atp c10h12n5o13p3 [cytosol] + h2o [cytosol] + 9z-heptadecenoic acid [cytosol] → H+ [cytosol] + phosphate [cytosol] + adp c10h12n5o10p2 [cytosol] + 9z-heptadecenoic acid [extracellular space]. HMR 0247, encoded by Abca1.
- 13z-octadecenoic acid [extracellular space] ⇌ 13z-octadecenoic acid [cytosol]. HMR 0254, encoded by Slc27a6 or Fabp3 or Slc27a1 or Cd36 or Slc27a3 or LOC100754451 or Fabp1 or Fabp7 or Fabp5 or Slc27a4 or Fabp6 or Fabp4 or Fabp12 or Fabp9.
- atp c10h12n5o13p3 [cytosol] + h2o [cytosol] + 13z-octadecenoic acid [cytosol] → H+ [cytosol] + phosphate [cytosol] + adp c10h12n5o10p2 [cytosol] + 13z-octadecenoic acid [extracellular space]. HMR 0257, encoded by Abca1.
- 7z-octadecenoic acid [extracellular space] ⇌ 7z-octadecenoic acid [cytosol]. HMR 0270, encoded by Slc27a6 or Fabp3 or Slc27a1 or Cd36 or Slc27a3 or LOC100754451 or Fabp1 or Fabp7 or Fabp5 or Slc27a4 or Fabp6 or Fabp4 or Fabp12 or Fabp9.
- atp c10h12n5o13p3 [cytosol] + h2o [cytosol] + 7z-octadecenoic acid [cytosol] → H+ [cytosol] + phosphate [cytosol] + adp c10h12n5o10p2 [cytosol] + 7z-octadecenoic acid [extracellular space]. HMR 0273, encoded by Abca1.
- nonadecanoic acid [extracellular space] ⇌ nonadecanoic acid [cytosol]. HMR 0278, encoded by Slc27a6 or Fabp3 or Slc27a1 or Cd36 or Slc27a3 or LOC100754451 or Fabp1 or Fabp7 or Fabp5 or Slc27a4 or Fabp6 or Fabp4 or Fabp12 or Fabp9.
- atp c10h12n5o13p3 [cytosol] + h2o [cytosol] + nonadecanoic acid [cytosol] → H+ [cytosol] + phosphate [cytosol] + adp c10h12n5o10p2 [cytosol] + nonadecanoic acid [extracellular space]. HMR 0281, encoded by Abca1.
- 13z-eicosenoic acid [extracellular space] ⇌ 13z-eicosenoic acid [cytosol]. HMR 0288, encoded by Slc27a6 or Fabp3 or Slc27a1 or Cd36 or Slc27a3 or LOC100754451 or Fabp1 or Fabp7 or Fabp5 or Slc27a4 or Fabp6 or Fabp4 or Fabp12 or Fabp9.
- atp c10h12n5o13p3 [cytosol] + h2o [cytosol] + 13z-eicosenoic acid [cytosol] → H+ [cytosol] + phosphate [cytosol] + adp c10h12n5o10p2 [cytosol] + 13z-eicosenoic acid [extracellular space]. HMR 0291, encoded by Abca1.
- 9z-eicosenoic acid [extracellular space] ⇌ 9z-eicosenoic acid [cytosol]. HMR 0296, encoded by Slc27a6 or Fabp3 or Slc27a1 or Cd36 or Slc27a3 or LOC100754451 or Fabp1 or Fabp7 or Fabp5 or Slc27a4 or Fabp6 or Fabp4 or Fabp12 or Fabp9.
- atp c10h12n5o13p3 [cytosol] + h2o [cytosol] + 9z-eicosenoic acid [cytosol] → H+ [cytosol] + phosphate [cytosol] + adp c10h12n5o10p2 [cytosol] + 9z-eicosenoic acid [extracellular space]. HMR 0299, encoded by Abca1.
- 8z,11z-eicosadienoic acid [extracellular space] ⇌ 8z,11z-eicosadienoic acid [cytosol]. HMR 0300, encoded by Slc27a6 or Fabp3 or Slc27a1 or Cd36 or Slc27a3 or LOC100754451 or Fabp1 or Fabp7 or Fabp5 or Slc27a4 or Fabp6 or Fabp4 or Fabp12 or Fabp9.
- atp c10h12n5o13p3 [cytosol] + h2o [cytosol] + 8z,11z-eicosadienoic acid [cytosol] → H+ [cytosol] + phosphate [cytosol] + adp c10h12n5o10p2 [cytosol] + 8z,11z-eicosadienoic acid [extracellular space]. HMR 0303, encoded by Abca1.
- 5z,8z,11z-eicosatrienoic acid [extracellular space] ⇌ 5z,8z,11z-eicosatrienoic acid [cytosol]. HMR 0304, encoded by Slc27a6 or Fabp3 or Slc27a1 or Cd36 or Slc27a3 or LOC100754451 or Fabp1 or Fabp7 or Fabp5 or Slc27a4 or Fabp6 or Fabp4 or Fabp12 or Fabp9.
- atp c10h12n5o13p3 [cytosol] + h2o [cytosol] + 5z,8z,11z-eicosatrienoic acid [cytosol] → H+ [cytosol] + phosphate [cytosol] + adp c10h12n5o10p2 [cytosol] + 5z,8z,11z-eicosatrienoic acid [extracellular space]. HMR 0307, encoded by Abca1.
- heneicosanoic acid [extracellular space] ⇌ heneicosanoic acid [cytosol]. HMR 0308, encoded by Slc27a6 or Fabp3 or Slc27a1 or Cd36 or Slc27a3 or LOC100754451 or Fabp1 or Fabp7 or Fabp5 or Slc27a4 or Fabp6 or Fabp4 or Fabp12 or Fabp9.
- atp c10h12n5o13p3 [cytosol] + h2o [cytosol] + heneicosanoic acid [cytosol] → H+ [cytosol] + phosphate [cytosol] + adp c10h12n5o10p2 [cytosol] + heneicosanoic acid [extracellular space]. HMR 0311, encoded by Abca1.
- 11z-docosenoic acid [extracellular space] ⇌ 11z-docosenoic acid [cytosol]. HMR 0322, encoded by Slc27a6 or Fabp3 or Slc27a1 or Cd36 or Slc27a3 or LOC100754451 or Fabp1 or Fabp7 or Fabp5 or Slc27a4 or Fabp6 or Fabp4 or Fabp12 or Fabp9.
- atp c10h12n5o13p3 [cytosol] + h2o [cytosol] + 11z-docosenoic acid [cytosol] → H+ [cytosol] + phosphate [cytosol] + adp c10h12n5o10p2 [cytosol] + 11z-docosenoic acid [extracellular space]. HMR 0325, encoded by Abca1.
- tricosanoic acid [extracellular space] ⇌ tricosanoic acid [cytosol]. HMR 0326, encoded by Slc27a6 or Fabp3 or Slc27a1 or Cd36 or Slc27a3 or LOC100754451 or Fabp1 or Fabp7 or Fabp5 or Slc27a4 or Fabp6 or Fabp4 or Fabp12 or Fabp9.
- atp c10h12n5o13p3 [cytosol] + h2o [cytosol] + tricosanoic acid [cytosol] → H+ [cytosol] + phosphate [cytosol] + adp c10h12n5o10p2 [cytosol] + tricosanoic acid [extracellular space]. HMR 0329, encoded by Abca1.
- 17z-hexacosenoic acid [extracellular space] ⇌ 17z-hexacosenoic acid [cytosol]. HMR 0344, encoded by Slc27a6 or Fabp3 or Slc27a1 or Cd36 or Slc27a3 or LOC100754451 or Fabp1 or Fabp7 or Fabp5 or Slc27a4 or Fabp6 or Fabp4 or Fabp12 or Fabp9.
- atp c10h12n5o13p3 [cytosol] + h2o [cytosol] + 17z-hexacosenoic acid [cytosol] → H+ [cytosol] + phosphate [cytosol] + adp c10h12n5o10p2 [cytosol] + 17z-hexacosenoic acid [extracellular space]. HMR 0347, encoded by Abca1.
- 11z,14z,17z-eicosatrienoic acid [extracellular space] ⇌ 11z,14z,17z-eicosatrienoic acid [cytosol]. HMR 0380, encoded by Slc27a6 or Fabp3 or Slc27a1 or Cd36 or Slc27a3 or LOC100754451 or Fabp1 or Fabp7 or Fabp5 or Slc27a4 or Fabp6 or Fabp4 or Fabp12 or Fabp9.
- atp c10h12n5o13p3 [cytosol] + h2o [cytosol] + 11z,14z,17z-eicosatrienoic acid [cytosol] → H+ [cytosol] + phosphate [cytosol] + adp c10h12n5o10p2 [cytosol] + 11z,14z,17z-eicosatrienoic acid [extracellular space]. HMR 0383, encoded by Abca1.
- 13z,16z,19z-docosatrienoic acid [extracellular space] ⇌ 13z,16z,19z-docosatrienoic acid [cytosol]. HMR 0384, encoded by Slc27a6 or Fabp3 or Slc27a1 or Cd36 or Slc27a3 or LOC100754451 or Fabp1 or Fabp7 or Fabp5 or Slc27a4 or Fabp6 or Fabp4 or Fabp12 or Fabp9.
- atp c10h12n5o13p3 [cytosol] + h2o [cytosol] + 13z,16z,19z-docosatrienoic acid [cytosol] → H+ [cytosol] + phosphate [cytosol] + adp c10h12n5o10p2 [cytosol] + 13z,16z,19z-docosatrienoic acid [extracellular space]. HMR 0387, encoded by Abca1.
- 10z,13z,16z,19z-docosatetraenoic acid [extracellular space] ⇌ 10z,13z,16z,19z-docosatetraenoic acid [cytosol]. HMR 0388, encoded by Slc27a6 or Fabp3 or Slc27a1 or Cd36 or Slc27a3 or LOC100754451 or Fabp1 or Fabp7 or Fabp5 or Slc27a4 or Fabp6 or Fabp4 or Fabp12 or Fabp9.
- atp c10h12n5o13p3 [cytosol] + h2o [cytosol] + 10z,13z,16z,19z-docosatetraenoic acid [cytosol] → H+ [cytosol] + phosphate [cytosol] + adp c10h12n5o10p2 [cytosol] + 10z,13z,16z,19z-docosatetraenoic acid [extracellular space]. HMR 0391, encoded by Abca1.
- 12z,15z,18z,21z-tetracosatetraenoic acid [extracellular space] ⇌ 12z,15z,18z,21z-tetracosatetraenoic acid [cytosol]. HMR 0392, encoded by Slc27a6 or Fabp3 or Slc27a1 or Cd36 or Slc27a3 or LOC100754451 or Fabp1 or Fabp7 or Fabp5 or Slc27a4 or Fabp6 or Fabp4 or Fabp12 or Fabp9.
- atp c10h12n5o13p3 [cytosol] + h2o [cytosol] + 12z,15z,18z,21z-tetracosatetraenoic acid [cytosol] → H+ [cytosol] + phosphate [cytosol] + adp c10h12n5o10p2 [cytosol] + 12z,15z,18z,21z-tetracosatetraenoic acid [extracellular space]. HMR 0395, encoded by Abca1.
- 11z,14z-eicosadienoic acid [extracellular space] ⇌ 11z,14z-eicosadienoic acid [cytosol]. HMR 0428, encoded by Slc27a6 or Fabp3 or Slc27a1 or Cd36 or Slc27a3 or LOC100754451 or Fabp1 or Fabp7 or Fabp5 or Slc27a4 or Fabp6 or Fabp4 or Fabp12 or Fabp9.
- atp c10h12n5o13p3 [cytosol] + h2o [cytosol] + 11z,14z-eicosadienoic acid [cytosol] → H+ [cytosol] + phosphate [cytosol] + adp c10h12n5o10p2 [cytosol] + 11z,14z-eicosadienoic acid [extracellular space]. HMR 0431, encoded by Abca1.
- 13z,16z-docosadienoic acid [extracellular space] ⇌ 13z,16z-docosadienoic acid [cytosol]. HMR 0432, encoded by Slc27a6 or Fabp3 or Slc27a1 or Cd36 or Slc27a3 or LOC100754451 or Fabp1 or Fabp7 or Fabp5 or Slc27a4 or Fabp6 or Fabp4 or Fabp12 or Fabp9.
- atp c10h12n5o13p3 [cytosol] + h2o [cytosol] + 13z,16z-docosadienoic acid [cytosol] → H+ [cytosol] + phosphate [cytosol] + adp c10h12n5o10p2 [cytosol] + 13z,16z-docosadienoic acid [extracellular space]. HMR 0435, encoded by Abca1.
- 10z,13z,16z-docosatriynoic acid [extracellular space] ⇌ 10z,13z,16z-docosatriynoic acid [cytosol]. HMR 0436, encoded by Slc27a6 or Fabp3 or Slc27a1 or Cd36 or Slc27a3 or LOC100754451 or Fabp1 or Fabp7 or Fabp5 or Slc27a4 or Fabp6 or Fabp4 or Fabp12 or Fabp9.
- atp c10h12n5o13p3 [cytosol] + h2o [cytosol] + 10z,13z,16z-docosatriynoic acid [cytosol] → H+ [cytosol] + phosphate [cytosol] + adp c10h12n5o10p2 [cytosol] + 10z,13z,16z-docosatriynoic acid [extracellular space]. HMR 0439, encoded by Abca1.
- atp c10h12n5o13p3 [cytosol] + h2o [cytosol] + isochenodeoxycholic acid; 3beta,7alpha-dihydroxy-5beta-cholanic acid [cytosol] → H+ [cytosol] + phosphate [cytosol] + adp c10h12n5o10p2 [cytosol] + isochenodeoxycholic acid; 3beta,7alpha-dihydroxy-5beta-cholanic acid [extracellular space]. Isochenodeoxycholic acid ABC bile acid transporter, encoded by Abcc3 or Abcb11 or Abcc2 or Abcc4.
- 2 sodium [extracellular space] + isochenodeoxycholic acid; 3beta,7alpha-dihydroxy-5beta-cholanic acid [extracellular space] → 2 sodium [cytosol] + isochenodeoxycholic acid; 3beta,7alpha-dihydroxy-5beta-cholanic acid [cytosol]. Isochenodeoxycholic acid transport via sodium cotransport, encoded by Slc10a1 or Slc10a2.
- atp c10h12n5o13p3 [cytosol] + h2o [cytosol] + isochenodeoxycholic acid; 3beta,7alpha,12alpha-trihydroxy-5beta-cholanic acid [cytosol] → H+ [cytosol] + phosphate [cytosol] + adp c10h12n5o10p2 [cytosol] + isochenodeoxycholic acid; 3beta,7alpha,12alpha-trihydroxy-5beta-cholanic acid [extracellular space]. Isocholic acid ABC bile acid transporter, encoded by Abcc3 or Abcb11 or Abcc2 or Abcc4.
- 2 sodium [extracellular space] + isochenodeoxycholic acid; 3beta,7alpha,12alpha-trihydroxy-5beta-cholanic acid [extracellular space] → 2 sodium [cytosol] + isochenodeoxycholic acid; 3beta,7alpha,12alpha-trihydroxy-5beta-cholanic acid [cytosol]. Isocholic acid transport via sodium cotransport, encoded by Slc10a1 or Slc10a2.
- magnesium [extracellular space] → magnesium [cytosol]. Mg influx via ion channel, encoded by Trpm6 or Trpm7.
- sodium [extracellular space] + magnesium [cytosol] → sodium [cytosol] + magnesium [extracellular space]. magnesium efflux, sodium dependent, encoded by Slc41a1.
- H+ [extracellular space] + 5,10-methylenetetrahydrofolate [extracellular space] → H+ [cytosol] + 5,10-methylenetetrahydrofolate [cytosol]. Transport by Pcft into the cell, encoded by Slc46a1.
- atp c10h12n5o13p3 [cytosol] + h2o [cytosol] + 5,10-methylenetetrahydrofolate [cytosol] → H+ [cytosol] + phosphate [cytosol] + adp c10h12n5o10p2 [cytosol] + 5,10-methylenetetrahydrofolate [extracellular space]. Transport by ABCa11 into Extracellular Space, encoded by Abcc1 or Abcc2 or Abcc5 or Abcg2.
- atp c10h12n5o13p3 [cytosol] + h2o [cytosol] + protoheme c34h30fen4o4 [cytosol] → H+ [cytosol] + phosphate [cytosol] + adp c10h12n5o10p2 [cytosol] + protoheme c34h30fen4o4 [extracellular space]. Heme Transport by ABCg2, encoded by Abcg2.
- protoheme c34h30fen4o4 [extracellular space] ⇌ protoheme c34h30fen4o4 [cytosol]. heme transport, encoded by Slc46a1 or Lrp1 or Slc48a1 or Flvcr1.
- atp c10h12n5o13p3 [cytosol] + h2o [cytosol] + phosphatidylserine [extracellular space] → H+ [cytosol] + phosphate [cytosol] + adp c10h12n5o10p2 [cytosol] + phosphatidylserine [cytosol]. phosphatidylserine flippase, encoded by Atp8a1 or Atp10a.
- atp c10h12n5o13p3 [cytosol] + h2o [cytosol] + phosphatidylserine [cytosol] → H+ [cytosol] + phosphate [cytosol] + adp c10h12n5o10p2 [cytosol] + phosphatidylserine [extracellular space]. Phosphatidylserine Transport by ABCa1, encoded by Abca1.
- atp c10h12n5o13p3 [cytosol] + h2o [cytosol] + ursocholic acid; 3alpha,7beta,12alpha-trihydroxy-5beta-cholan-24-oic acid; 3alpha,7beta,12alpha-trihydroxy-5beta-cholanic acid; 7beta-hydroxyisocholic acid; 7-epicholic acid [cytosol] → H+ [cytosol] + phosphate [cytosol] + adp c10h12n5o10p2 [cytosol] + ursocholic acid; 3alpha,7beta,12alpha-trihydroxy-5beta-cholan-24-oic acid; 3alpha,7beta,12alpha-trihydroxy-5beta-cholanic acid; 7beta-hydroxyisocholic acid; 7-epicholic acid [extracellular space]. Ursocholic acid ABC bile acid transporter, encoded by Abcc3 or Abcb11 or Abcc2 or Abcc4.
- 2 sodium [extracellular space] + ursocholic acid; 3alpha,7beta,12alpha-trihydroxy-5beta-cholan-24-oic acid; 3alpha,7beta,12alpha-trihydroxy-5beta-cholanic acid; 7beta-hydroxyisocholic acid; 7-epicholic acid [extracellular space] → 2 sodium [cytosol] + ursocholic acid; 3alpha,7beta,12alpha-trihydroxy-5beta-cholan-24-oic acid; 3alpha,7beta,12alpha-trihydroxy-5beta-cholanic acid; 7beta-hydroxyisocholic acid; 7-epicholic acid [cytosol]. Ursocholic acid transport via sodium cotransport, encoded by Slc10a1 or Slc10a2.
- calciol; (+)-vitamin d3 [cytosol] ⇌ calciol; (+)-vitamin d3 [extracellular space]. Vitamin D3 release, no gene assigned.
- calciol; (+)-vitamin d3 [extracellular space] → calciol; (+)-vitamin d3 [cytosol]. Vitamin D3 uptake, encoded by Got2 or Cd36.
- H+ [extracellular space] + zinc [extracellular space] → H+ [cytosol] + zinc [cytosol]. Zinc (Zn2+)-Iron (Fe2+) Permease (ZIP), TCDB:2.A.55.2.3, encoded by Slc39a12 or Slc39a4 or Slc30a8 or Slc30a10 or Slc39a13 or Slc39a8 or Slc39a14 or Slc11a1 or Slc39a9 or Slc39a6 or Slc39a5 or Slc39a3 or Slc39a11 or Slc39a10 or Slc39a1 or Slc30a9.
- zinc [cytosol] → zinc [extracellular space]. Zinc extracellular transport, encoded by Slc30a4 or Slc30a1.